Biotin metabolism in Escherichia coli MS 84 1
Subsystem of AGORA2 Escherichia coli MS 84 1, a genome-scale metabolic model of Escherichia coli MS 84 1, version 2.01. It holds 19 reactions and 12 genes.

- L-alanine + proton + Pimeloyl-CoA <=> 8-Amino-7-oxononanoate + Carbon dioxide + Coenzyme A in the cytosol. 8-amino-7-oxononanoate synthase (EC 2.3.1.47), no gene assigned.
- 8-Amino-7-oxononanoate + S-Adenosyl-L-methionine <=> S-Adenosyl-4-methylthio-2-oxobutanoate + 7,8-Diaminononanoate in the cytosol. adenosylmethionine-8-amino-7-oxononanoate transaminase (EC 2.6.1.62), encoded by 749533.3.4785.peg.
- ATP + Carbon dioxide + 7,8-Diaminononanoate => ADP + Dethiobiotin + 3 proton + hydrogenphosphate in the cytosol. dethiobiotin synthase (EC 6.3.3.3), encoded by 749533.3.4789.peg or 749533.3.4933.peg.
- S-Adenosyl-L-methionine + Dethiobiotin + Sulfur => Biotin + 5-Deoxyadenosine + proton + L-methionine in the cytosol. Biotin synthase (EC 2.8.1.6), encoded by 749533.3.4786.peg.
- Biotin amide + Water <=> Biotin + Ammonium in the cytosol. Biotin-amide amidohydrolase, encoded by HMPREF9536_RS21525 or WP_001295506.1.
- d-biotin d-sulfoxide + proton + Nicotinamide adenine dinucleotide - reduced => Biotin + Water + Nicotinamide adenine dinucleotide in the cytosol. Biotin sulfoxide reductase (EC 1.-.-.-), encoded by HMPREF9536_RS21065.
- d-biotin d-sulfoxide + proton + Nicotinamide adenine dinucleotide phosphate - reduced => Biotin + Water + Nicotinamide adenine dinucleotide phosphate in the cytosol. Biotin sulfoxide reductase (EC 1.-.-.-), encoded by HMPREF9536_RS21065.
- Holocarboxylase (biotin covalent bound to Lys residue of apoC) + ATP + Bicarbonate => ADP + Carboxybiotin-carboxyl-carrier protein + proton + hydrogenphosphate in the cytosol. biotin-carboxyl-carrier-protein:carbon-dioxide ligase (ADP-forming), encoded by (unknown gene and HMPREF9536_RS13985 and HMPREF9536_RS13980 and HMPREF9536_RS14910) or WP_000815573.1.
- Biocytin + Water => Biotin + L-lysine in the cytosol. Biotinidase (Biotin) (EC 3.5.1.12), encoded by HMPREF9536_RS21525 or WP_001295506.1.
- S-Adenosyl-L-methionine + Malonyl-CoA => S-Adenosyl-L-homocysteine + Malonyl-CoA methyl ester in the cytosol. Malonyl-CoA methyltransferase BioC (EC 2.1.1.197), no gene assigned.
- proton + Malonyl-[acyl-carrier protein] + Malonyl-CoA methyl ester => 3-ketoglutaryl-ACP methyl ester + Carbon dioxide + Coenzyme A in the cytosol. Malonyl-CoA condensation catalyzed by FabH, no gene assigned.
- 3-ketoglutaryl-ACP methyl ester + proton + Nicotinamide adenine dinucleotide phosphate - reduced => 3-hydroxyglutaryl-ACP methyl ester + Nicotinamide adenine dinucleotide phosphate in the cytosol. 3-ketoacyl-ACP-reductase (FabG), no gene assigned.
- 3-hydroxyglutaryl-ACP methyl ester => Enoylglutaryl-ACP methyl ester + Water in the cytosol. 3-hydroxyacyl-ACP-dehydratase (FabZ), no gene assigned.
- Enoylglutaryl-ACP methyl ester + proton + Nicotinamide adenine dinucleotide phosphate - reduced => Glutaryl-ACP methyl ester + Nicotinamide adenine dinucleotide phosphate in the cytosol. Enoyl-ACP-reductase (FabI), no gene assigned.
- Glutaryl-ACP methyl ester + proton + Malonyl-[acyl-carrier protein] => 3-ketopimeloyl-ACP methyl ester + acyl carrier protein + Carbon dioxide in the cytosol. Glutaryl-ACP condensation catalyzed by FabB or FabF, no gene assigned.
- 3-ketopimeloyl-ACP methyl ester + proton + Nicotinamide adenine dinucleotide phosphate - reduced => 3-hydroxypimeloyl-ACP methyl ester + Nicotinamide adenine dinucleotide phosphate in the cytosol. 3-ketoacyl-ACP-reductase (FabG), no gene assigned.
- 3-hydroxypimeloyl-ACP methyl ester => Enoylpimeloyl-ACP methyl ester + Water in the cytosol. 3-hydroxyacyl-ACP-dehydratase (FabZ), no gene assigned.
- Enoylpimeloyl-ACP methyl ester + proton + Nicotinamide adenine dinucleotide phosphate - reduced => Nicotinamide adenine dinucleotide phosphate + Pimeloyl-ACP methyl ester in the cytosol. Enoyl-ACP-reductase (FabI), no gene assigned.
- Water + Pimeloyl-ACP methyl ester => proton + methanol + Pimeloyl-ACP in the cytosol. Cleavage of ester from pimeloyl-ACP methyl ester (BioH) (EC 3.1.1.85), encoded by 749533.3.5176_4.peg.

Genes: 749533.3.4785.peg, HMPREF9536_RS21525, WP_001295506.1, HMPREF9536_RS21065, HMPREF9536_RS13985, HMPREF9536_RS13980, HMPREF9536_RS14910, WP_000815573.1, 749533.3.4786.peg, 749533.3.4789.peg, 749533.3.4933.peg, 749533.3.5176_4.peg